One subsystem of 553201.3 (emmamglass/ProbioticsAndWomensHealth), a genome-scale metabolic model of Rothia mucilaginosa ATCC 25296: 9 reactions and 10 genes.
The model file names no subsystems; reactions are grouped by the subsystem or pathway that their identifiers have in BiGG, VMH, KEGG or MetaCyc, so a group may be only a fragment of its pathway.
Identifiers like rmu:RMDY18_06070 are KEGG genes, often of other species, which seem to stand in for this genome's matching genes.

1. N-Succinyl-LL-2,6-diaminoheptanedioate amidohydrolase, EC 3.5.1.18
   N-Succinyl-L-2,6-diaminopimelate + H2O <-> LL-2,6-Diaminopimelate + Succinate  (cytosol)
   Genes: rmu:RMDY18_06070 or sga:GALLO_1843

2. DAPE, EC 5.1.1.7
   LL-2,6-Diaminopimelate <-> meso-2,6-Diaminopimelate  (cytosol)
   Genes: rmu:RMDY18_14460

3. Udp-N-Acetylmuramoyl-L-Alanyl-D-Glutamate:(L)-Meso-2,6-Diaminoheptanedioate Gamma-Ligase (Adp-Forming), EC 6.3.2.13
   ATP + meso-2,6-Diaminopimelate + UDP-N-acetylmuramoyl-L-alanyl-D-glutamate -> UDP-N-acetylmuramoyl-L-alanyl-D-gamma-glutamyl-meso-2-6-diaminopimelate + ADP + Phosphate + H+  (cytosol)
   Genes: rmu:RMDY18_13550

4. UDP-N-acetylmuramoyl-L-alanyl-D-glutamyl-meso-2,6-diaminopimeloyl-D-alanyl-D-alanine synthetase, EC 6.3.2.10, 6.3.2.15
   ATP + Ala-Ala + UDP-N-acetylmuramoyl-L-alanyl-D-gamma-glutamyl-meso-2-6-diaminopimelate <-> ADP + Phosphate + H+ + UDP-N-acetylmuramoyl-L-alanyl-D-glutamyl-6-carboxy-L-lysyl-D-alanyl- D-alanine  (cytosol)
   Genes: rmu:RMDY18_13540 or net:Neut_0907

5. DAP-decarboxylase, EC 4.1.1.20
   H+ + meso-2,6-Diaminopimelate -> L-Lysine + CO2  (cytosol)
   Genes: caer:CSV91_01285 or rmu:RMDY18_13100

6. Succinyl-Coa:2,3,4,5-Tetrahydropyridine-2,6-Dicarboxylate N-Succinyltransferase, EC 2.3.1.117
   tetrahydrodipicolinate + H2O + Succinyl-CoA <-> N-Succinyl-L-2-amino-6-oxopimelate + CoA  (cytosol)
   Genes: rmu:RMDY18_06050

7. N-Succinyl-L-2,6-Diaminoheptanedioate:2-Oxoglutarate Amino-Transferase, EC 2.6.1.17
   2-Oxoglutarate + N-Succinyl-L-2,6-diaminopimelate <-> L-Glutamate + N-Succinyl-L-2-amino-6-oxopimelate  (cytosol)

8. (S)-2,3,4,5-tetrahydropyridine-2,6-dicarboxylate:NAD(P)+ oxidoreductase, EC 1.3.1.26
   NAD + tetrahydrodipicolinate <-> Dihydrodipicolinate + NADH + H+  (cytosol)
   Genes: rmu:RMDY18_14640

9. (S)-2,3,4,5-tetrahydropyridine-2,6-dicarboxylate:NAD(P)+ oxidoreductase, EC 1.3.1.26
   NADP + tetrahydrodipicolinate <-> NADPH + H+ + Dihydrodipicolinate  (cytosol)
   Genes: rmu:RMDY18_14640

Subsystem: Lysine biosynthesis